Valine, leucine and isoleucine biosynthesis in Bacteroides coprocola (metagenomic species pangenome msp_0043)
Subsystem of Gut microbiome atlas model msp_0043, a genome-scale metabolic model of Bacteroides coprocola (metagenomic species pangenome msp_0043). It holds 13 reactions.
The model file names no subsystems; reactions are grouped by the subsystem or pathway that their identifiers have in BiGG, VMH, KEGG or MetaCyc, so a group may be only a fragment of its pathway.

reaction | equation | compartment | EC | gene rule | PMID
rxn00735 | NADH + CO2 + 2-Oxobutyrate <-> NAD + D-erythro-3-Methylmalate | cytosol | 1.1.1.85 | - | -
rxn02751 | H2O + Citraconate <-> D-erythro-3-Methylmalate | cytosol | - | - | -
rxn00902: 3-Carboxy-3-hydroxy-4-methylpentanoate 3-methyl-2-oxobutanoate-lyase | H2O + Acetyl-CoA + 3-Methyl-2-oxobutanoate -> CoA + H+ + 2-Isopropylmalate | cytosol | 2.3.3.13, 4.1.3.12 | - | -
rxn02789: 2-Isopropylmalate hydro-lyase | 2-Isopropylmalate <-> H2O + 2-Isopropylmaleate | cytosol | 4.2.1.33 | - | -
rxn02811: 3-Isopropylmalate hydro-lyase | 3-Isopropylmalate <-> H2O + 2-Isopropylmaleate | cytosol | 4.2.1.33 | - | -
rxn03062: 3-Isopropylmalate:NAD+ oxidoreductase | NAD + 3-Isopropylmalate <-> NADH + H+ + 2-isopropyl-3-oxosuccinate | cytosol | 1.1.1.85 | - | -
rxn03068: (R)-2,3-Dihydroxy-3-methylbutanoate:NADP+ oxidoreductase | NADPH + H+ + 2-Oxo-3-hydroxyisovalerate -> NADP + 2,3-Dihydroxy-isovalerate | cytosol | 1.1.1.86 | - | -
rxn05109 | H2O + Pyruvate + Acetyl-CoA -> CoA + H+ + D-Citramalate | cytosol | 2.3.3.-, 2.3.1.182 | - | -
rxn02749: (R)-2-Methylmalate hydro-lyase | D-Citramalate <-> H2O + Citraconate | cytosol | 4.2.1.35 | - | -
rxn08043: 2-aceto-2-hydroxybutanoate synthase | Pyruvate + H+ + 2-Oxobutyrate -> CO2 + 2-Aceto-2-hydroxybutanoate | cytosol | 4.1.3.18 | - | -
rxn03436: (S)-2-Aceto-2-hydroxybutanoate:NADP+ oxidoreductase (isomerizing) | 2-Aceto-2-hydroxybutanoate <-> (R)-3-Hydroxy-3-methyl-2-oxopentanoate | cytosol | 1.1.1.86, 5.4.99.3 | - | -
rxn03435: (R)-2,3-Dihydroxy-3-methylpentanoate:NADP+ oxidoreductase | NADPH + H+ + (R)-3-Hydroxy-3-methyl-2-oxopentanoate -> NADP + 2,3-Dihydroxy-3-methylvalerate | cytosol | 1.1.1.86 | - | -
rxn03437: (R)-2,3-Dihydroxy-3-methylpentanoate hydro-lyase | 2,3-Dihydroxy-3-methylvalerate -> H2O + 3MOP | cytosol | 4.2.1.9 | - | -